One subsystem of KBase model GCF_000010145.1, a genome-scale metabolic model of Limosilactobacillus fermentum IFO 3956: 12 reactions and 9 genes.
The model file names no subsystems; reactions are grouped by the subsystem or pathway that their identifiers have in BiGG, VMH, KEGG or MetaCyc, so a group may be only a fragment of its pathway.

- 2-Oxoglutarate + L-Tyrosine <-> L-Glutamate + p-hydroxyphenylpyruvate in the cytosol. L-Tyrosine:2-oxoglutarate aminotransferase (EC 2.6.1.1, 2.6.1.5, 2.6.1.57), encoded by (LAF_RS06085 and LAF_RS05390 and LAF_RS05850 and LAF_RS00160 and LAF_RS06340) or LAF_RS06340 or LAF_RS04495. KEGG R00734.
- SHCHC -> H2O + Succinylbenzoate in the cytosol. (1R,6R)-6-hydroxy-2-succinylcyclohexa-2,4-diene-1-carboxylate hydrolyase (2-succinylbenzoate-forming) (EC 4.2.1.113), encoded by LAF_RS09445. KEGG R04031.
- ATP + CoA + Succinylbenzoate -> PPi + AMP + H+ + Succinylbenzoyl-CoA in the cytosol. O-Succinylbenzoate:CoA ligase (AMP-forming) (EC 6.2.1.26), encoded by LAF_RS05620. KEGG R04030.
- Succinylbenzoyl-CoA -> CoA + 1-4-Dihydroxy-2-naphthoate in the cytosol. O-Succinylbenzoyl-CoA 1,4-dihydroxy-2-naphthoate-lyase (EC 4.1.3.36), encoded by LAF_RS05615. KEGG R04150.
- H+ + Succinylbenzoyl-CoA -> H2O + 1,4-Dihydroxy-2-naphthoyl-CoA in the cytosol. 4-(2-carboxyphenyl)-4-oxobutanoyl-CoA dehydratase (cyclizing) (EC 4.1.3.36), encoded by LAF_RS05615. KEGG R07263.
- S-Adenosyl-L-methionine + 2-Octaprenyl-6-hydroxyphenol -> S-Adenosyl-homocysteine + H+ + 2-Octaprenyl-6-methoxyphenol in the cytosol. S-adenosyl-L-methionine:3-(all-trans-octaprenyl)benzene-1,2-diol 2-O-methyltransferase (EC 2.1.1.222), no gene assigned. KEGG R04988.
- Chorismate -> Isochorismate in the cytosol. Chorismate hydroxymutase (EC 5.4.4.2, 5.4.99.6), no gene assigned. KEGG R01717.
- 4-Hydroxybenzoate + Farnesylfarnesylgeraniol -> PPi + H+ + 3-Octaprenyl-4-hydroxybenzoate in the cytosol. all-trans-octaprenyl-diphosphate:4-hydroxybenzoate 3-octaprenyltransferase (EC 2.5.1.-, 2.5.1.39), no gene assigned. KEGG R05615.
- H+ + 3-Octaprenyl-4-hydroxybenzoate -> CO2 + 2-Octaprenylphenol in the cytosol. 3-octaprenyl-4-hydroxybenzoate carboxy-lyase (EC 4.1.1.-), no gene assigned. KEGG R04986.
- S-Adenosyl-L-methionine + 2-Octaprenyl-6-methoxy-1,4-benzoquinone -> S-Adenosyl-homocysteine + H+ + 2-Octaprenyl-3-methyl-6-methoxy-1,4-benzoquinone in the cytosol. rxn03397_c0 (EC 2.1.1.201), no gene assigned. KEGG R04990.
- NADPH + O2 + H+ + 2-Octaprenyl-3-methyl-6-methoxy-1,4-benzoquinone -> H2O + NADP + 2-Octaprenyl-3-methyl-5-hydroxy-6-methoxy-1,4-benzoquinone in the cytosol. 2-Octaprenyl-3-methyl-6-methoxy-1,4-benzoquinone ,NADPH2:oxygen oxidoreductase (EC 1.14.13.-), no gene assigned. KEGG R06146.
- S-Adenosyl-L-methionine + 2-Octaprenyl-3-methyl-5-hydroxy-6-methoxy-1,4-benzoquinone -> S-Adenosyl-homocysteine + H+ + Ubiquinone-8 in the cytosol. 3-demethylubiquinone-9 3-o-methyltransferase (EC 2.1.1.64), no gene assigned. KEGG R05614.

Subsystem: Ubiquinone and other terpenoid-quinone biosynthesis